Path2Models BMID000000140337: Purine metabolism
Organism: Paracoccus denitrificans (strain Pd 1222)
103 reactions and 141 genes.
The model assigns no subsystems; reactions are grouped by the KEGG pathway of their KEGG reaction, so a group may be only a fragment of its pathway. Arrows are two-way because the pipeline did not curate directions.

reaction | equation | compartment | EC | gene rule | PMID
ATP:pyruvate 2-O-phosphotransferase | pyruvate + ATP <-> H(+) + ADP + phosphoenolpyruvate | intracellular | 2.7.1.40 | Pden_2276 or Pden_1746 or MetaCyc_GCVQ_2316_MONOMER | -
GTP:pyruvate 2-O-phosphotransferase | H(+) + pyruvate + GTP <-> H(+) + GDP(2-) + phosphoenolpyruvate | intracellular | 2.7.1.40 | Pden_2276 or Pden_1746 | -
2'-Deoxyguanosine 5'-diphosphate:oxidized-thioredoxin 2'-oxidoreductase | thioredoxin + GDP(2-) <-> thioredoxin disulfide + H2O + dGDP | intracellular | 1.17.4.1 | Pden_0951 or Pden_1384 or Pden_4377 or Pden_4378 or MetaCyc_GCVQ_965_MONOMER | -
ATP:dGMP phosphotransferase | dGDP + ADP <-> ATP + dGMP(2-) | intracellular | 2.7.4.12, 2.7.4.8 | Pden_3936 | -
2'-Deoxyguanosine 5'-monophosphate phosphohydrolase | H2O + dGMP(2-) <-> 2'-deoxyguanosine + phosphate | intracellular | 3.1.3.2, 3.1.3.31, 3.1.3.5, 3.1.3.6, 3.6.1.11 | Pden_2731 or Pden_2882 | -
Deoxyguanosine:orthophosphate ribosyltransferase | guanine + 2-deoxy-alpha-D-ribose 1-phosphate(2-) <-> 2'-deoxyguanosine + phosphate | intracellular | 2.4.2.1, 2.4.2.4 | Pden_0524 | -
dGTP triphosphohydrolase | H2O + dGTP(3-) <-> H(+) + triphosphate(4-) + 2'-deoxyguanosine | intracellular | 3.1.5.1 | Pden_0927 or MetaCyc_GCVQ_941_MONOMER | -
ATP:deoxyguanosine 5'-phosphotransferase | H(+) + dGMP(2-) + ADP <-> ATP + 2'-deoxyguanosine | intracellular | 2.7.1.113, 2.7.1.74 | Pden_2731 or Pden_2882 | -
2'-Deoxyguanosine 5'-triphosphate diphosphohydrolase | H2O + dGTP(3-) <-> H(+) + diphosphate(3-) + dGMP(2-) | intracellular | 3.5.4.25, 3.6.1.-, 3.6.1.19, 3.6.1.23, 3.6.1.55, 3.6.1.56 | Pden_0011 | -
5-phosphoribosylamine:diphosphate phospho-alpha-D-ribosyltransferase (glutamate-amidating) | H2O + L-glutamine zwitterion + 5-phosphoribosyl diphosphate <-> diphosphate(3-) + 5-phosphonato-D-ribosylaminium(1-) + L-glutamate | intracellular | 2.4.2.14 | Pden_3939 or MetaCyc_GCVQ_3982_MONOMER | -
Xanthosine-5'-phosphate:L-glutamine amido-ligase (AMP-forming) | H2O + 5'-xanthylate(2-) + ATP + L-glutamine zwitterion <-> 2 H(+) + diphosphate(3-) + GMP(3-) + AMP + L-glutamate | intracellular | 6.3.4.1, 6.3.5.2 | Pden_1435 or Pden_3696 or MetaCyc_GCVQ_611_MONOMER or MetaCyc_GCVQ_1412_MONOMER or MetaCyc_GCVQ_1451_MONOMER or MetaCyc_GCVQ_3739_MONOMER | -
5'-Phosphoribosylformylglycinamide:L-glutamine amido-ligase (ADP-forming) | H2O + ATP + L-glutamine zwitterion + N(2)-formyl-N(1)-(5-phospho-D-ribosyl)glycinamide(2-) <-> H(+) + 2-(Formamido)-N1-(5-prime-phosphoribosyl)acetamidine + ADP + L-glutamate + phosphate | intracellular | 6.3.5.3 | Pden_2860 or Pden_2962 or Pden_3971 or MetaCyc_GCVQ_2902_MONOMER or MetaCyc_GCVQ_3004_MONOMER or MetaCyc_GCVQ_4014_MONOMER | -
2-(Formamido)-N1-(5-phosphoribosyl)acetamidine cyclo-ligase (ADP-forming) | H(+) + ATP + 2-(Formamido)-N1-(5-prime-phosphoribosyl)acetamidine <-> H(+) + 5-amino-1-(5-phosphonato-D-ribosyl)imidazol-3-ium + ADP + phosphate | intracellular | 6.3.3.1 | Pden_3926 or MetaCyc_GCVQ_3969_MONOMER | -
5-amino-1-(5-phospho-D-ribosyl)imidazole:carbon-dioxide ligase (ADP-forming) | 2 H(+) + 5-carboxylatoamino-1-(5-O-phosphonato-D-ribosyl)imidazole(3-) + ADP + phosphate <-> ATP + 5-amino-1-(5-phosphonato-D-ribosyl)imidazol-3-ium + bicarbonate | intracellular | 6.3.4.18 | Pden_2201 or MetaCyc_GCVQ_2241_MONOMER | -
1-(5-phospho-D-ribosyl)-5-amino-4-imidazolecarboxylate carboxy-lyase | 2 H(+) + 5-amino-1-(5-phosphonato-D-ribosyl)imidazole-4-carboxylate <-> CO(2) + 5-amino-1-(5-phosphonato-D-ribosyl)imidazol-3-ium | intracellular | 4.1.1.21 | MetaCyc_GCVQ_2241_MONOMER or MetaCyc_GCVQ_2242_MONOMER | -
Urea amidohydrolase | 2 H(+) + urea + H2O <-> CO(2) + 2 NH4(+) | intracellular | 3.5.1.5 | Pden_1208 or Pden_1209 or Pden_1211 or MetaCyc_GCVQ_1222_MONOMER or MetaCyc_GCVQ_1223_MONOMER or MetaCyc_GCVQ_1225_MONOMER | -
(S)-ureidoglycolate amidohydrolase (decarboxylating) | 2 H(+) + H2O + (-)-ureidoglycolate <-> CO(2) + 2 NH4(+) + glyoxylate | intracellular | 3.5.3.19 | Pden_2103 or MetaCyc_GCVQ_2143_MONOMER | -
ATP:carbamate phosphotransferase | 2 H(+) + carbamoyl phosphate(2-) + ADP <-> CO(2) + NH4(+) + ATP | intracellular | 2.7.2.2 | - | -
Ureidoglycine aminohydrolase | H2O + (S)-2-ureidoglycine <-> NH4(+) + (-)-ureidoglycolate | intracellular | 3.5.3.-, 3.5.3.9 | Pden_3794 | -
Deoxyadenosine aminohydrolase | H(+) + H2O + 2'-deoxyadenosine <-> NH4(+) + 2'-deoxyinosine | intracellular | 3.5.4.17, 3.5.4.4 | Pden_2220 or MetaCyc_GCVQ_2260_MONOMER | -
Deoxyinosine:orthophosphate ribosyltransferase | hypoxanthine + 2-deoxy-alpha-D-ribose 1-phosphate(2-) <-> phosphate + 2'-deoxyinosine | intracellular | 2.4.2.1, 2.4.2.4 | Pden_0524 | -
Adenosine aminohydrolase | H(+) + H2O + adenosine <-> NH4(+) + inosine | intracellular | 3.5.4.4 | Pden_2220 or MetaCyc_GCVQ_2260_MONOMER | -
Inosine 5'-monophosphate phosphohydrolase | inosine + phosphate <-> IMP(2-) + H2O | intracellular | 3.1.3.1, 3.1.3.31, 3.1.3.5 | Pden_2731 or Pden_2882 or MetaCyc_GCVQ_1836_MONOMER | -
IMP:L-aspartate ligase (GDP-forming) | H(+) + IMP(2-) + L-aspartate(1-) + GTP <-> 2 H(+) + GDP(2-) + N(6)-(1,2-dicarboxylatoethyl)-AMP(4-) + phosphate | intracellular | 6.3.4.4 | Pden_0603 or MetaCyc_GCVQ_614_MONOMER | -
N6-(1,2-dicarboxyethyl)AMP AMP-lyase (fumarate-forming) | AMP + fumarate(2-) <-> N(6)-(1,2-dicarboxylatoethyl)-AMP(4-) | intracellular | 4.3.2.2 | Pden_4463 or MetaCyc_GCVQ_4506_MONOMER | -
ATP:GMP phosphotransferase | H(+) + GMP(3-) + ATP <-> GDP(2-) + ADP | intracellular | 2.7.4.8 | Pden_3936 or MetaCyc_GCVQ_3979_MONOMER | -
polyribonucleotide:phosphate guanylyltransferase | A 3'-phosphopolynucleotide + phosphate <-> GDP(2-) + A 3'-phosphopolynucleotide | intracellular | 2.7.7.8 | Pden_2759 | -
polyribonucleotide:phosphate adenylyltransferase | A 3'-phosphopolynucleotide + phosphate <-> A 3'-phosphopolynucleotide + ADP | intracellular | 2.7.7.8 | Pden_2759 | -
ATP:polynucleotide adenylyltransferase | ATP + A 3'-phosphopolynucleotide <-> diphosphate(3-) + A 3'-phosphopolynucleotide | intracellular | 2.7.7.19, 2.7.7.48, 2.7.7.6 | Pden_0747 or Pden_0749 or Pden_0784 or Pden_1401 | -
GTP:RNA guanylyltransferase (DNA-directed) | A 3'-phosphopolynucleotide + GTP <-> diphosphate(3-) + A 3'-phosphopolynucleotide | intracellular | 2.7.7.48, 2.7.7.6 | Pden_0747 or Pden_0749 or Pden_0784 or Pden_1401 | -
Deoxyadenosine 5'-triphosphate:DNA deoxynucleotidyltransferase (DNA-directed) | diphosphate(3-) + DNA <-> dATP + DNA | intracellular | 2.7.7.7 | Pden_0342 or Pden_0449 or Pden_0904 or Pden_0970 or Pden_1762 or Pden_1853 or Pden_2145 or Pden_2767 or Pden_2815 or Pden_2834 or Pden_3649 or Pden_4556 or Pden_5114 | -
2'-Deoxyadenosine 5'-triphosphate:oxydized-thioredoxin 2'-oxidoreductase | thioredoxin + ATP <-> thioredoxin disulfide + H2O + dATP | intracellular | 1.17.4.2 | Pden_2989 | -
ATP:dADP phosphotransferase | ATP + dADP <-> dATP + ADP | intracellular | 2.7.4.6 | Pden_1746 or Pden_2276 or MetaCyc_GCVQ_1765_MONOMER | -
dATP:pyruvate 2-O-phosphotransferase | pyruvate + dATP <-> H(+) + dADP + phosphoenolpyruvate | intracellular | 2.7.1.40 | Pden_2276 or Pden_1746 | -
2'-Deoxyadenosine 5'-diphosphate:oxidized-thioredoxin 2'-oxidoreductase | thioredoxin + ADP <-> thioredoxin disulfide + H2O + dADP | intracellular | 1.17.4.1 | Pden_0951 or Pden_1384 or Pden_4377 or Pden_4378 or MetaCyc_GCVQ_4420_MONOMER or MetaCyc_GCVQ_4421_MONOMER or MetaCyc_GCVQ_1400_MONOMER | -
ATP:dAMP phosphotransferase | dADP + ADP <-> ATP + dAMP | intracellular | 2.7.4.11, 2.7.4.3 | Pden_0781 | -
2'-Deoxyadenosine 5'-monophosphate phosphohydrolase | H2O + dAMP <-> 2'-deoxyadenosine + phosphate | intracellular | 3.1.3.5 | Pden_2731 or Pden_2882 | -
Deoxyadenosine:orthophosphate ribosyltransferase | adenine + 2-deoxy-alpha-D-ribose 1-phosphate(2-) <-> 2'-deoxyadenosine + phosphate | intracellular | 2.4.2.1, 2.4.2.4 | Pden_0524 | -
ATP:deoxyadenosine 5'-phosphotransferase | H(+) + dAMP + ADP <-> ATP + 2'-deoxyadenosine | intracellular | 2.7.1.74, 2.7.1.76 | Pden_2731 or Pden_2882 | -
2'-Deoxyguanosine 5'-triphosphate:oxydized-thioredoxin 2'-oxidoreductase | thioredoxin + GTP <-> thioredoxin disulfide + H2O + dGTP(3-) | intracellular | 1.17.4.2 | Pden_2989 | -
ATP:dGDP phosphotransferase | H(+) + ATP + dGDP <-> dGTP(3-) + ADP | intracellular | 2.7.4.6 | Pden_1746 or Pden_2276 or MetaCyc_GCVQ_1765_MONOMER | -
Deoxyguanosine 5'-triphosphate:DNA deoxynucleotidyltransferase (DNA-directed) | diphosphate(3-) + DNA <-> dGTP(3-) + DNA | intracellular | 2.7.7.7 | Pden_0342 or Pden_0449 or Pden_0904 or Pden_0970 or Pden_1762 or Pden_1853 or Pden_2145 or Pden_2767 or Pden_2815 or Pden_2834 or Pden_3649 or Pden_4556 or Pden_5114 | -
dGTP:pyruvate 2-O-phosphotransferase | pyruvate + dGTP(3-) <-> H(+) + dGDP + phosphoenolpyruvate | intracellular | 2.7.1.40 | Pden_2276 or Pden_1746 | -
AMP:diphosphate phospho-D-ribosyltransferase | adenine + 5-phosphoribosyl diphosphate <-> diphosphate(3-) + AMP | intracellular | 2.4.2.7, 2.4.2.8 | Pden_3620 or MetaCyc_GCVQ_3663_MONOMER | -
Xanthosine-5'-phosphate:ammonia ligase (AMP-forming) | 2 H(+) + diphosphate(3-) + GMP(3-) + AMP <-> NH4(+) + 5'-xanthylate(2-) + ATP | intracellular | 6.3.4.1, 6.3.5.2 | Pden_1435 or Pden_3696 or MetaCyc_GCVQ_3739_MONOMER | -
Adenine aminohydrolase | H(+) + adenine + H2O <-> NH4(+) + hypoxanthine | intracellular | 3.5.4.2 | Pden_2836 or MetaCyc_GCVQ_2878_MONOMER | -
inosine:phosphate alpha-D-ribosyltransferase | hypoxanthine + alpha-D-ribose 1-phosphate(2-) <-> inosine + phosphate | intracellular | 2.4.2.1, 2.4.2.15, 2.4.2.44 | Pden_0524 | -
Inosine ribohydrolase | H2O + inosine <-> hypoxanthine + beta-D-ribose | intracellular | 3.2.2.1, 3.2.2.2, 3.2.2.8 | Pden_4001 | -
Adenosine ribohydrolase | H2O + adenosine <-> adenine + beta-D-ribose | intracellular | 3.2.2.1, 3.2.2.7, 3.2.2.8 | Pden_4001 or Pden_0524 | -
Guanosine ribohydrolase | H2O + guanosine <-> guanine + beta-D-ribose | intracellular | 3.2.2.1, 3.2.2.2, 3.2.2.8 | Pden_4001 | -
Xanthosine ribohydrolase | H2O + xanthosine <-> 9H-xanthine + beta-D-ribose | intracellular | 3.2.2.1 | Pden_4001 | -
Xanthosine:orthophosphate ribosyltransferase | 9H-xanthine + alpha-D-ribose 1-phosphate(2-) <-> xanthosine + phosphate | intracellular | 2.4.2.-, 2.4.2.1 | Pden_0524 or MetaCyc_GCVQ_534_MONOMER | -
Xanthosine 5'-phosphate phosphohydrolase | H2O + 5'-xanthylate(2-) <-> xanthosine + phosphate | intracellular | 3.1.3.5 | Pden_2731 or Pden_2882 or MetaCyc_GCVQ_1836_MONOMER | -
Guanine aminohydrolase | H(+) + H2O + guanine <-> NH4(+) + 9H-xanthine | intracellular | 3.5.4.3 | Pden_4260 or MetaCyc_GCVQ_4302_MONOMER | -
hypoxanthine:NAD+ oxidoreductase | H2O + hypoxanthine + NAD(+) <-> H(+) + NADH(2-) + 9H-xanthine | intracellular | 1.1.1.204, 1.17.1.4 | Pden_4257 or Pden_4258 or MetaCyc_GCVQ_4300_MONOMER | -
IMP:NAD+ oxidoreductase | H(+) + NADH(2-) + 5'-xanthylate(2-) <-> IMP(2-) + H2O + NAD(+) | intracellular | 1.1.1.205 | Pden_0592 or MetaCyc_GCVQ_603_MONOMER | -
Inosine 5'-triphosphate pyrophosphohydrolase | H2O + ITP(3-) <-> H(+) + diphosphate(3-) + IMP(2-) | intracellular | 3.6.1.-, 3.6.1.19, 3.6.1.8 | Pden_1418 or Pden_0011 | -
IMP 1,2-hydrolase (decyclizing) | IMP(2-) + H2O <-> 5-formamido-1-(5-phospho-D-ribosyl)imidazole-4-carboxamide(2-) | intracellular | 2.1.2.3, 3.5.4.10 | Pden_2718 or MetaCyc_GCVQ_2759_MONOMER | -
10-Formyltetrahydrofolate:5'-phosphoribosyl-5-amino-4-imidazolecarboxamide formyltransferase | 10-formyltetrahydrofolate(2-) + 5-amino-1-(5-phospho-D-ribosyl)imidazole-4-carboxamide(2-) <-> 5-formamido-1-(5-phospho-D-ribosyl)imidazole-4-carboxamide(2-) + (6S)-5,6,7,8-tetrahydrofolate | intracellular | 2.1.2.3 | Pden_2718 or Pden_1317 or Pden_1580 or Pden_3927 or MetaCyc_GCVQ_2759_MONOMER | -
5-formaminoimidazole-4-carboxamide-1-beta-D-ribofuranosyl 5'-monophosphate synthetase | ATP + 5-amino-1-(5-phospho-D-ribosyl)imidazole-4-carboxamide(2-) + formate <-> 5-formamido-1-(5-phospho-D-ribosyl)imidazole-4-carboxamide(2-) + ADP + phosphate | intracellular | 6.3.4.- | Pden_2718 | -
10-Formyltetrahydrofolate:5'-phosphoribosylglycinamide formyltransferase | H(+) + N(2)-formyl-N(1)-(5-phospho-D-ribosyl)glycinamide(2-) + (6S)-5,6,7,8-tetrahydrofolate <-> 10-formyltetrahydrofolate(2-) + N(1)-(5-phospho-D-ribosyl)glycinamide(1-) | intracellular | 2.1.2.2 | Pden_3927 or Pden_1317 or Pden_1580 or Pden_2718 or MetaCyc_GCVQ_3970_MONOMER | -
5-Phospho-D-ribosylamine:glycine ligase (ADP-forming) | H(+) + N(1)-(5-phospho-D-ribosyl)glycinamide(1-) + ADP + phosphate <-> glycine + ATP + 5-phosphonato-D-ribosylaminium(1-) | intracellular | 6.3.4.13 | Pden_4029 or MetaCyc_GCVQ_4072_MONOMER | -
IMP:diphosphate phospho-D-ribosyltransferase | hypoxanthine + 5-phosphoribosyl diphosphate <-> diphosphate(3-) + IMP(2-) | intracellular | 2.4.2.8 | - | -
ATP:sulfate adenylyltransferase | H(+) + ATP + sulfate <-> diphosphate(3-) + adenosine 5'-phosphosulfate | intracellular | 2.7.7.4 | Pden_4395 or Pden_4396 or MetaCyc_GCVQ_4438_MONOMER | -
ATP:adenylylsulfate 3'-phosphotransferase | H(+) + 3'-phosphoadenosine-5'-phosphosulfate + ADP <-> adenosine 5'-phosphosulfate + ATP | intracellular | 2.7.1.25 | Pden_4396 or Pden_2300 or MetaCyc_GCVQ_2247_MONOMER or MetaCyc_GCVQ_4439_MONOMER | -
GTP diphosphohydrolase (diphosphate-forming) | H2O + GTP <-> H(+) + diphosphate(3-) + GMP(3-) | intracellular | 3.5.4.25, 3.6.1.19, 3.6.1.55, 3.6.1.8, 3.6.1.9 | Pden_1418 or Pden_0011 | -
Guanosine 5'-monophosphate phosphohydrolase | guanosine + phosphate <-> GMP(3-) + H2O | intracellular | 3.1.3.1, 3.1.3.2, 3.1.3.25, 3.1.3.31, 3.1.3.5, 3.1.3.6, 3.6.1.11 | Pden_2731 or Pden_2882 or MetaCyc_GCVQ_1836_MONOMER | -
GMP:diphosphate 5-phospho-alpha-D-ribosyltransferase | guanine + 5-phosphoribosyl diphosphate <-> diphosphate(3-) + GMP(3-) | intracellular | 2.4.2.22, 2.4.2.7, 2.4.2.8 | Pden_0855 or Pden_3620 | -
XTP pyrophosphohydrolase | H(+) + diphosphate(3-) + 5'-xanthylate(2-) <-> XTP(3-) + H2O | intracellular | 3.6.1.-, 3.6.1.19 | Pden_0011 | -
XMP:pyrophosphate phosphoribosyltransferase | 9H-xanthine + 5-phosphoribosyl diphosphate <-> diphosphate(3-) + 5'-xanthylate(2-) | intracellular | 2.4.2.22, 2.4.2.8 | Pden_0855 or MetaCyc_GCVQ_867_MONOMER | -
ATP diphosphohydrolase (diphosphate-forming) | H2O + ATP <-> H(+) + diphosphate(3-) + AMP | intracellular | 3.6.1.8, 6.5.1.1, 6.5.1.3 | Pden_1418 | -
2'-Deoxyinosine-5'-triphosphate pyrophosphohydrolase | dITP + H2O <-> H(+) + diphosphate(3-) + dIMP | intracellular | 3.6.1.-, 3.6.1.19 | Pden_0011 | -
1-(5'-Phosphoribosyl)-5-amino-4-imidazolecarboxamide:pyrophosphate phosphoribosyltransferase | 5-phosphoribosyl diphosphate + 5-amino-4-imidazolecarboxyamide <-> diphosphate(3-) + 5-amino-1-(5-phospho-D-ribosyl)imidazole-4-carboxamide(2-) | intracellular | 2.4.2.7 | Pden_3620 | -
1-(5'-Phosphoribosyl)-5-amino-4-(N-succinocarboxamide)-imidazole AMP-lyase | (2S)-2-[5-amino-1-(5-O-phosphonato-beta-D-ribosyl)imidazole-4-carboxamido]succinate <-> 5-amino-1-(5-phospho-D-ribosyl)imidazole-4-carboxamide(2-) + fumarate(2-) | intracellular | 4.3.2.2 | Pden_4463 or MetaCyc_GCVQ_4506_MONOMER | -
guanosine-3',5'-bis(diphosphate) 3'-diphosphohydrolase | H(+) + guanosine 3',5'-bis(diphosphate) + H2O <-> diphosphate(3-) + GDP(2-) | intracellular | 3.1.7.2 | MetaCyc_GCVQ_1416_MONOMER | -
ATP:GDP phosphotransferase | H(+) + GTP + ADP <-> ATP + GDP(2-) | intracellular | 2.7.4.6, 2.7.4.8 | Pden_1746 or Pden_2276 or MetaCyc_GCVQ_1765_MONOMER | -
GTP phosphohydrolase | H(+) + H2O + GTP <-> H(+) + GDP(2-) + phosphate | intracellular | 3.6.1.15, 3.6.1.3, 3.6.1.5, 3.6.5.-, 3.6.5.1, 3.6.5.2, 3.6.5.3, 3.6.5.4, 3.6.5.5, 3.6.5.6, 3.6.5.n1 | MetaCyc_GCVQ_745_MONOMER or MetaCyc_GCVQ_768_MONOMER or MetaCyc_GCVQ_4099_MONOMER | -
ATP diphosphate-lyase (cyclizing; 3',5'-cyclic-AMP-forming) | ATP <-> diphosphate(3-) + 3',5'-cyclic AMP(1-) | intracellular | 4.6.1.1 | MetaCyc_GCVQ_3516_MONOMER or MetaCyc_GCVQ_81_MONOMER | -
xanthine:NAD+ oxidoreductase | H(+) + NADH(2-) + 7,9-dihydro-1H-purine-2,6,8(3H)-trione <-> 9H-xanthine + H2O + NAD(+) | intracellular | 1.1.1.204, 1.17.1.4 | Pden_4257 or Pden_4258 | -
Hypoxanthine:oxygen oxidoreductase | H2O + hypoxanthine + dioxygen <-> 9H-xanthine + hydrogen peroxide | intracellular | 1.17.1.4, 1.17.3.2, 1.2.3.11 | Pden_4257 or Pden_4258 | -
Xanthine:oxygen oxidoreductase | hydrogen peroxide + 7,9-dihydro-1H-purine-2,6,8(3H)-trione <-> 9H-xanthine + H2O + dioxygen | intracellular | 1.17.3.2 | Pden_4257 or Pden_4258 | -
guanosine:phosphate alpha-D-ribosyltransferase | guanine + alpha-D-ribose 1-phosphate(2-) <-> guanosine + phosphate | intracellular | 2.4.2.1, 2.4.2.15 | Pden_0524 or MetaCyc_GCVQ_534_MONOMER | -
AMP phosphoribohydrolase | adenine + D-ribose 5-phosphate <-> AMP + H2O | intracellular | 3.2.2.4 | Pden_0404 or MetaCyc_GCVQ_412_MONOMER | -
Adenosine:phosphate alpha-D-ribosyltransferase | adenosine + phosphate <-> adenine + alpha-D-ribose 1-phosphate(2-) | intracellular | 2.4.2.1, 2.4.2.28 | Pden_0524 or Pden_4001 | -
D-Ribose 1,5-phosphomutase | alpha-D-ribose 1-phosphate(2-) <-> D-ribose 5-phosphate | intracellular | 5.4.2.2, 5.4.2.7 | Pden_2221 or Pden_4423 or MetaCyc_GCVQ_2261_MONOMER | -
ATP:D-ribose-5-phosphate diphosphotransferase | H(+) + AMP + 5-phosphoribosyl diphosphate <-> ATP + D-ribose 5-phosphate | intracellular | 2.7.6.1 | Pden_3823 or MetaCyc_GCVQ_3866_MONOMER | -
(S)-ureidoglycolate urea-lyase (glyoxylate-forming) | urea + glyoxylate <-> (-)-ureidoglycolate | intracellular | 4.3.2.3 | Pden_2753 | -
Allantoate amidinohydrolase | H2O + allantoate <-> urea + (-)-ureidoglycolate | intracellular | 3.5.3.4 | - | -
1-(5-Phosphoribosyl)-5-amino-4-carboxyimidazole:L-aspartate ligase (ADP-forming) | H(+) + (2S)-2-[5-amino-1-(5-O-phosphonato-beta-D-ribosyl)imidazole-4-carboxamido]succinate + ADP + phosphate <-> ATP + L-aspartate(1-) + 5-amino-1-(5-phosphonato-D-ribosyl)imidazole-4-carboxylate | intracellular | 6.3.2.6 | Pden_2861 or MetaCyc_GCVQ_2903_MONOMER | -
5-carboxyamino-1-(5-phospho-D-ribosyl)imidazole carboxymutase | 5-amino-1-(5-phosphonato-D-ribosyl)imidazole-4-carboxylate <-> 5-carboxylatoamino-1-(5-O-phosphonato-D-ribosyl)imidazole(3-) | intracellular | 5.4.99.18 | Pden_2202 | -
ATP:ADP phosphatransferase | ATP + ADP <-> ATP + ADP | intracellular | 2.4.2.12, 2.7.4.6, 3.6.4.10 | Pden_1746 or Pden_2276 | -
ATP:AMP phosphotransferase | AMP + ATP <-> 2 ADP | intracellular | 2.7.4.3 | Pden_0781 or MetaCyc_GCVQ_793_MONOMER | -
ATP:IDP phosphotransferase | H(+) + ATP + IDP <-> ITP(3-) + ADP | intracellular | 2.7.4.6 | Pden_1746 | -
Allantoin amidohydrolase | H2O + Allantoin <-> H(+) + allantoate | intracellular | 3.5.2.5 | Pden_3514 or MetaCyc_GCVQ_3557_MONOMER | -
5-hydroxyisourate amidohydrolase | H(+) + 5-hydroxy-2-oxo-4-ureido-2,5-dihydro-1H-imidazole-5-carboxylate <-> 5-hydroxyisouric acid + H2O | intracellular | 3.5.2.17 | Pden_3915 | -
guanosine 3'-diphosphate 5'-triphosphate 5'-phosphohydrolase | 2 H(+) + guanosine 3',5'-bis(diphosphate) + phosphate <-> H(+) + guanosine 3'-diphosphate 5'-triphosphate + H2O | intracellular | 3.6.1.11, 3.6.1.40 | Pden_1303 or Pden_1593 or Pden_3989 | -
ATP:GTP 3'-diphosphotransferase | H(+) + AMP + guanosine 3'-diphosphate 5'-triphosphate <-> ATP + GTP | intracellular | 2.7.6.5 | Pden_1400 or MetaCyc_GCVQ_1416_MONOMER | -
2',3'-Cyclic GMP 3'-nucleotidohydrolase | H2O + 2',3'-cyclic GMP <-> H(+) + 3'-GMP | intracellular | 3.1.4.16 | Pden_1811 | -
2',3'-Cyclic AMP 3'-nucleotidohydrolase | H2O + 2',3'-cyclic AMP <-> H(+) + 3'-AMP | intracellular | 3.1.4.16 | Pden_1811 | -
ATP phosphohydrolase | H2O + ATP <-> H(+) + ADP + phosphate | intracellular | 3.6.3.6 | Pden_1418 or MetaCyc_GCVQ_4868_MONOMER or MetaCyc_GCVQ_701_MONOMER or MetaCyc_GCVQ_3042_MONOMER or MetaCyc_GCVQ_3944_MONOMER or MetaCyc_GCVQ_4055_MONOMER or MetaCyc_GCVQ_63_MONOMER or MetaCyc_GCVQ_559_MONOMER or MetaCyc_GCVQ_1139_MONOMER or MetaCyc_GCVQ_2481_MONOMER or MetaCyc_GCVQ_2523_MONOMER | -
ATP:dIDP phosphotransferase | dIDP + ATP <-> dITP + ADP | intracellular | 2.7.4.6 | Pden_1746 | -
ATP:adenosine 5'-phosphotransferase | H(+) + AMP + ADP <-> adenosine + ATP | intracellular | 2.7.1.20, 2.7.1.74 | Pden_2731 or Pden_2882 | -
Adenosine 5'-monophosphate phosphohydrolase | adenosine + phosphate <-> AMP + H2O | intracellular | 3.1.3.1, 3.1.3.2, 3.1.3.31, 3.1.3.5, 3.1.3.6, 3.6.1.11, 3.6.1.5, 3.6.1.9 | Pden_2731 or Pden_2882 or MetaCyc_GCVQ_1836_MONOMER | -